AGORA2 Plesiomonas shigelloides 302 73: Respiration
Organism: Plesiomonas shigelloides 302 73
29 reactions and 17 genes.
Reactions are grouped by the subsystem they have in other AGORA2 strains.

1. ATP synthase (four protons for one ATP), periplasmatic
   ADP [cytoplasm] + 4 H+ [periplasm] + phosphate [cytoplasm] → ATP [cytoplasm] + H2O [cytoplasm] + 3 H+ [cytoplasm]

2. cytochrome oxidase bd (ubiquinol-8: 2 protons), periplasmatic
   2 H+ [cytoplasm] + 0.5 O2 [cytoplasm] + Ubiquinol-8 [cytoplasm] → H2O [cytoplasm] + 2 H+ [periplasm] + Ubiquinone-8 [cytoplasm]

3. formate dehydrogenase (quinone-8: 2 protons), periplasmatic
   Formate [cytoplasm] + 3 H+ [cytoplasm] + Ubiquinone-8 [cytoplasm] → CO2 [cytoplasm] + 2 H+ [periplasm] + Ubiquinol-8 [cytoplasm]

4. Fe2 NAD oxidoreductase
   2 Fe2+ + H+ + NAD+ ⇌ 2 Fe3+ + NADH  (cytoplasm)
   Genes: g.31988.CDS.3062 or g.31988.CDS.3008
   MetaNetX MNXR7459

5. flavin reductase (NAD), EC 1.5.1.36, 1.5.1.41
   H+ + NADH + Riboflavin → NAD+ + Reduced riboflavin  (cytoplasm)
   Genes: g.31988.CDS.462
   MetaNetX MNXR82867

6. ferredoxin oxidoreductase, EC 1.18.1.2
   Reduced ferredoxin + NADP+ ⇌ Oxidized ferredoxin + H+ + NADPH  (cytoplasm)
   Genes: g.31988.CDS.3180
   MetaNetX MNXR2293

7. hydrogenase (ubiquinone-8: 2 protons), periplasmatic
   Hydrogen [cytoplasm] + 2 H+ [cytoplasm] + Ubiquinone-8 [cytoplasm] → 2 H+ [periplasm] + Ubiquinol-8 [cytoplasm]

8. NADH dehydrogenase (ubiquinone-8 ), EC 1.6.5.3
   H+ + NADH + Ubiquinone-8 → NAD+ + Ubiquinol-8  (cytoplasm)
   Genes: g.31988.CDS.2809
   MetaNetX MNXR83430

9. NADH dehydrogenase (ubiquinone-8 & 3.5 protons), periplasmatic
   4.5 H+ [cytoplasm] + NADH [cytoplasm] + Ubiquinone-8 [cytoplasm] → 3.5 H+ [periplasm] + NAD+ [cytoplasm] + Ubiquinol-8 [cytoplasm]

10. Respiratory nitrate reductase, periplasmic (Ubiquinol), periplasmatic
   Nitrate [periplasm] + Ubiquinol-8 [cytoplasm] → H2O [periplasm] + Nitrite [periplasm] + Ubiquinone-8 [cytoplasm]

11. Ammonia-forming cytochrome c nitrite reductase, periplasmic (Menaquinol), periplasmatic
   2 H+ [periplasm] + 3 Menaquinol 8 [cytoplasm] + Nitrite [periplasm] → 2 H2O [periplasm] + 3 Menaquinone 8 [cytoplasm] + Ammonium [periplasm]

12. Hydrogenase (menaquinone8: 2 protons), periplasmatic
   Hydrogen [cytoplasm] + 2 H+ [cytoplasm] + Menaquinone 8 [cytoplasm] → 2 H+ [periplasm] + Menaquinol 8 [cytoplasm]

13. Cytochrome oxidase, proton pump (Menaquinol), periplasmatic
   4 H+ [cytoplasm] + Menaquinol 8 [cytoplasm] + 0.5 O2 [cytoplasm] → H2O [cytoplasm] + 4 H+ [periplasm] + Menaquinone 8 [cytoplasm]

14. NADH dehydrogenase (menaquinone-8 & 0 protons), EC 1.6.5.3
   H+ + Menaquinone 8 + NADH → Menaquinol 8 + NAD+  (cytoplasm)
   Genes: g.31988.CDS.2809
   MetaNetX MNXR83428

15. cytochrome oxidase bd (menaquinol-8: 2 protons), periplasmatic
   2 H+ [cytoplasm] + Menaquinol 8 [cytoplasm] + 0.5 O2 [cytoplasm] → H2O [cytoplasm] + 2 H+ [periplasm] + Menaquinone 8 [cytoplasm]

16. Dimethyl sulfoxide reductase (Menaquinol 8), EC 1.8.5.3
   Dimethyl sulfoxide + Menaquinol 8 → Dimethyl sulfide + H2O + Menaquinone 8  (cytoplasm)
   Genes: g.31988.CDS.1648 and g.31988.CDS.1745 and g.31988.CDS.1891
   MetaNetX MNXR26703

17. Dimethyl sulfoxide reductase (Menaquinol), periplasmatic
   Dimethyl sulfoxide [periplasm] + Menaquinol 8 [cytoplasm] → Dimethyl sulfide [periplasm] + H2O [periplasm] + Menaquinone 8 [cytoplasm]

18. Respiratory nitrate reductase, periplasmic (Menaquinol), periplasmatic
   Menaquinol 8 [cytoplasm] + Nitrate [periplasm] → H2O [periplasm] + Menaquinone 8 [cytoplasm] + Nitrite [periplasm]

19. Ammonia-forming cytochrome c nitrite reductase, periplasmic (Ubiquinol), periplasmatic
   2 H+ [periplasm] + Nitrite [periplasm] + 3 Ubiquinol-8 [cytoplasm] → 2 H2O [periplasm] + Ammonium [periplasm] + 3 Ubiquinone-8 [cytoplasm]

20. Trimethylamine N-oxide reductase (menaquinol 8), EC 1.6.6.9
   H+ + Menaquinol 8 + Trimethylamine N-oxide → H2O + Menaquinone 8 + trimethylamine  (cytoplasm)
   Genes: g.31988.CDS.1745 and g.31988.CDS.1891 and g.31988.CDS.1648
   MetaNetX MNXR26708

21. Trimethylamine N-oxide reductase menaquinol 8 (extracellular) irreversible, periplasmatic
   H+ [periplasm] + Menaquinol 8 [cytoplasm] + Trimethylamine N-oxide [periplasm] → H2O [periplasm] + Menaquinone 8 [cytoplasm] + trimethylamine [periplasm]

22. Trimethylamine N-oxide reductase demethylmenaquinol 8 (extracellular), periplasmatic
   2-Demethylmenaquinol 8 [cytoplasm] + H+ [periplasm] + Trimethylamine N-oxide [periplasm] ⇌ 2-Demethylmenaquinone 8 [cytoplasm] + H2O [periplasm] + trimethylamine [periplasm]

23. Hydrogenase (Demethylmenaquinone-8: 2 protons), EC 1.12.99.6
   2-Demethylmenaquinone 8 + Hydrogen → 2-Demethylmenaquinol 8  (cytoplasm)
   Genes: (g.31988.CDS.1968 or g.31988.CDS.2501) and (g.31988.CDS.2894 or g.31988.CDS.2621)
   MetaNetX MNXR69268

24. Dimethyl sulfoxide reductase (Demethylmenaquinol 8), EC 1.8.5.3
   2-Demethylmenaquinol 8 + Dimethyl sulfoxide → 2-Demethylmenaquinone 8 + Dimethyl sulfide + H2O  (cytoplasm)
   Genes: g.31988.CDS.1648 and g.31988.CDS.1745 and g.31988.CDS.1891
   MetaNetX MNXR26772

25. NADH dehydrogenase (demethylmenaquinone-8 & 0 protons), EC 1.6.5.3
   2-Demethylmenaquinone 8 + H+ + NADH → 2-Demethylmenaquinol 8 + NAD+  (cytoplasm)
   Genes: g.31988.CDS.2809
   MetaNetX MNXR26765

26. Dimethyl sulfoxide reductase (2-demethylmenaquinone), periplasmatic
   2-Demethylmenaquinol 8 [cytoplasm] + Dimethyl sulfoxide [periplasm] → 2-Demethylmenaquinone 8 [cytoplasm] + Dimethyl sulfide [periplasm] + H2O [periplasm]

27. Trimethylamine N-oxide reductase (demethylmenaquinol 8), EC 1.6.6.9
   2-Demethylmenaquinol 8 + H+ + Trimethylamine N-oxide → 2-Demethylmenaquinone 8 + H2O + trimethylamine  (cytoplasm)
   Genes: g.31988.CDS.1648 and g.31988.CDS.1891 and g.31988.CDS.1745
   MetaNetX MNXR26771

28. cytochrome-c oxidase (2 protons), EC 1.9.3.1
   2 Ferrocytochrome C + 2 H+ + 0.5 O2 → 2 Ferricytochrome c + H2O  (cytoplasm)
   Genes: g.31988.CDS.2165 or g.31988.CDS.2149 or g.31988.CDS.2750 or g.31988.CDS.2861
   MetaNetX MNXR68605

29. Cytochrome c nitrite reductase, EC 1.7.2.2
   6 Ferricytochrome c + 2 H2O + Ammonium ⇌ 6 Ferrocytochrome C + 8 H+ + Nitrite  (cytoplasm)
   Genes: g.31988.CDS.1962
   MetaNetX MNXR93873